Galactose metabolism in Mycobacteroides abscessus ATCC 19977
Subsystem of KBase model GCF_000069185.1, a genome-scale metabolic model of Mycobacteroides abscessus ATCC 19977. It holds 5 reactions and 8 genes.
The model file names no subsystems; reactions are grouped by the subsystem or pathway that their identifiers have in BiGG, VMH, KEGG or MetaCyc, so a group may be only a fragment of its pathway.

1. ATP:D-tagatose-6-phosphate 1-phosphotransferase, EC 2.7.1.11, 2.7.1.144, 2.7.1.56
   ATP + D-Tagatose 6-phosphate <=> ADP + H+ + D-Tagatose 1,6-biphosphate  (cytosol)
   Genes: MAB_RS16910 [MAB_3335c]

2. UDPglucose 4-epimerase, EC 5.1.3.2
   UDP-glucose <=> UDP-galactose  (cytosol)
   Genes: MAB_RS02705 [MAB_0503] and MAB_RS06945 [MAB_1344c] and MAB_RS20300 [MAB_4003c] and MAB_RS22230 [MAB_4385]

3. UDP-D-galactopyranose furanomutase, EC 5.4.99.9
   UDP-galactose <=> UDP-D-galacto-1,4-furanose  (cytosol)
   Genes: glf [MAB_0170]

4. UTP:alpha-D-galactose-1-phosphate uridylyltransferase, EC 2.7.7.10
   UTP + D-Galactose 1-phosphate <=> PPi + UDP-galactose  (cytosol)
   Genes: galT [MAB_4637]

5. ATP:D-galactose 1-phosphotransferase, EC 2.7.1.6
   ATP + Galactose <=> ADP + H+ + D-Galactose 1-phosphate  (cytosol)
   Genes: galK [MAB_4638]